One subsystem of AGORA2 Ruminococcaceae nov ERR1022313, a genome-scale metabolic model of Ruminococcaceae nov ERR1022313, version 2.01: 4 reactions and 6 genes.

1. Adenine Phosphoribosyltransferase, EC 2.4.2.7, 2.4.2.8
   Adenine + 5-Phospho-alpha-D-ribose 1-diphosphate => AMP + Diphosphate  (cytosol)
   Genes: ERR1022313.contigs.RAST.CDS.4925

2. Guanine Phosphoribosyltransferase, EC 2.4.2.22, 2.4.2.7, 2.4.2.8
   Guanine + 5-Phospho-alpha-D-ribose 1-diphosphate => GMP + Diphosphate  (cytosol)
   Genes: ERR1022313.contigs.RAST.CDS.259 or ERR1022313.contigs.RAST.CDS.4441

3. Hypoxanthine Phosphoribosyltransferase (Hypoxanthine), EC 2.4.2.8
   Hypoxanthine + 5-Phospho-alpha-D-ribose 1-diphosphate => IMP + Diphosphate  (cytosol)
   Genes: ERR1022313.contigs.RAST.CDS.4441 or ERR1022313.contigs.RAST.CDS.259

4. uracil phosphoribosyltransferase, EC 2.4.2.9
   5-Phospho-alpha-D-ribose 1-diphosphate + uracil => Diphosphate + UMP  (cytosol)
   Genes: ERR1022313.contigs.RAST.CDS.4798 and (ERR1022313.contigs.RAST.CDS.4237 or ERR1022313.contigs.RAST.CDS.4798 or ERR1022313.contigs.RAST.CDS.3616)

Subsystem: Nucleotide salvage pathway